One subsystem of 139 (SBRG/bigg_models), a genome-scale metabolic model of an organism or community that the file does not name: 141 reactions and 78 genes.

1. 2',3'-cyclic-nucleotide phosphodiesterase (UMP) (periplasm), EC 3.1.4.16
   2',3'-Cyclic UMP + H2O => H+ + 3'-UMP  (periplasm)
   Genes: ECO111_5100

2. 3'-nucleotidase (UMP) (periplasm), EC 3.1.3.6
   3'-UMP + H2O => Phosphate + Uridine  (periplasm)
   Genes: ECO111_5100

3. 2',3'-cyclic-nucleotide phosphodiesterase (CMP) (periplasm), EC 3.1.4.16
   H2O + 2',3'-Cyclic CMP => H+ + 3'-cmp  (periplasm)
   Genes: ECO111_5100

4. 3'-nucleotidase (CMP) (periplasm), EC 3.1.3.6
   H2O + 3'-cmp => Phosphate + Cytidine  (periplasm)
   Genes: ECO111_5100

5. 2',3'-cyclic-nucleotide phosphodiesterase (AMP) (periplasm), EC 3.1.4.16
   H2O + 2',3'-Cyclic AMP => H+ + 3'-AMP  (periplasm)
   Genes: ECO111_5100

6. 3'-nucleotidase (AMP) (periplasm), EC 3.1.3.6
   3'-AMP + H2O => Phosphate + Adenosine  (periplasm)
   Genes: ECO111_5100

7. 2',3'-cyclic-nucleotide phosphodiesterase (GMP) (periplasm), EC 3.1.4.16
   H2O + 2',3'-Cyclic GMP => H+ + 3'-GMP  (periplasm)
   Genes: ECO111_5100

8. 3'-nucleotidase (GMP) (periplasm), EC 3.1.3.6
   3'-GMP + H2O => Phosphate + Guanosine  (periplasm)
   Genes: ECO111_5100

9. Adenylate kinase, EC 2.7.4.3
   ATP + AMP <=> 2 ADP  (cytosol)
   Genes: ECO111_0509

10. Adentylate kinase (GTP), EC 2.7.4.10, 2.7.4.4
   AMP + GTP <=> ADP + GDP  (cytosol)
   Genes: ECO111_0509

11. Adenylate cyclase, EC 4.6.1.1
   ATP => Diphosphate + cAMP  (cytosol)
   Genes: ECO111_4629

12. 3',5'-cyclic-nucleotide phosphodiesterase, EC 3.1.4.17, 3.1.4.53
   H2O + cAMP => H+ + AMP  (cytosol)
   Genes: ECO111_1879

13. ADPribose diphosphatase, EC 3.6.1.13
   ADPribose + H2O => alpha-D-Ribose 5-phosphate + 2 H+ + AMP  (cytosol)
   Genes: ECO111_4206 or ECO111_3857

14. AMP nucleosidase, EC 3.2.2.4
   AMP + H2O => alpha-D-Ribose 5-phosphate + Adenine  (cytosol)
   Genes: ECO111_2630

15. Adenine deaminase, EC 3.5.4.2
   H2O + Adenine + H+ => Hypoxanthine + Ammonium  (cytosol)
   Genes: ade

16. Hypoxanthine dehydrogenase, EC 1.17.1.4
   Hypoxanthine + NAD+ + H2O => H+ + Xanthine + NADH  (cytosol)
   Genes: ECO111_3604 and ECO111_3605 and ECO111_3606

17. Purine-nucleoside phosphorylase (Xanthosine), EC 2.4.2.-, 2.4.2.1
   Xanthosine + Phosphate <=> Xanthine + alpha-D-Ribose 1-phosphate  (cytosol)
   Genes: ECO111_3136

18. Purine-nucleoside phosphorylase (Adenosine), EC 2.4.2.1
   Adenosine + Phosphate <=> alpha-D-Ribose 1-phosphate + Adenine  (cytosol)
   Genes: ECO111_5244

19. Adenine phosphoribosyltransferase, EC 2.4.2.7, 2.4.2.8
   Adenine + 5-Phospho-alpha-D-ribose 1-diphosphate => AMP + Diphosphate  (cytosol)
   Genes: ECO111_0504

20. Purine-nucleoside phosphorylase (Deoxyadenosine), EC 2.4.2.1
   Phosphate + Deoxyadenosine <=> 2-Deoxy-D-ribose 1-phosphate + Adenine  (cytosol)
   Genes: ECO111_5244

21. Deoxyuridine phosphorylase, EC 2.4.2.1, 2.4.2.2, 2.4.2.3
   Phosphate + Deoxyuridine <=> 2-Deoxy-D-ribose 1-phosphate + Uracil  (cytosol)
   Genes: deoA or ECO111_5244

22. Purine-nucleoside phosphorylase (Deoxyguanosine), EC 2.4.2.1, 2.4.2.4
   Deoxyguanosine + Phosphate <=> 2-Deoxy-D-ribose 1-phosphate + Guanine  (cytosol)
   Genes: ECO111_3136 or ECO111_5244

23. Purine-nucleoside phosphorylase (Deoxyinosine), EC 2.4.2.1, 2.4.2.4
   Phosphate + Deoxyinosine <=> 2-Deoxy-D-ribose 1-phosphate + Hypoxanthine  (cytosol)
   Genes: ECO111_3136 or ECO111_5244

24. Thymidine phosphorylase, EC 2.4.2.2, 2.4.2.4
   Thymidine + Phosphate <=> 2-Deoxy-D-ribose 1-phosphate + Thymine  (cytosol)
   Genes: deoA

25. Hypoxanthine phosphoribosyltransferase (Hypoxanthine), EC 2.4.2.8
   Hypoxanthine + 5-Phospho-alpha-D-ribose 1-diphosphate => Diphosphate + IMP  (cytosol)
   Genes: ECO111_0300 or ECO111_0126

26. 5'-nucleotidase (IMP), EC 3.1.3.5, 3.1.3.99
   IMP + H2O => Phosphate + Inosine  (cytosol)
   Genes: ECO111_3468

27. Inosine hydrolase, EC 3.2.2.1, 3.2.2.2, 3.2.2.8
   H2O + Inosine => Hypoxanthine + D-Ribose  (cytosol)
   Genes: ECO111_0030

28. Purine-nucleoside phosphorylase (Inosine), EC 2.4.2.1, 2.4.2.15
   Inosine + Phosphate <=> Hypoxanthine + alpha-D-Ribose 1-phosphate  (cytosol)
   Genes: ECO111_3136 or ECO111_5244

29. Purine-nucleoside phosphorylase (Guanosine), EC 2.4.2.1, 2.4.2.15
   Guanosine + Phosphate <=> Guanine + alpha-D-Ribose 1-phosphate  (cytosol)
   Genes: ECO111_3136 or ECO111_5244

30. Guanine deaminase, EC 3.5.4.3
   H+ + Guanine + H2O => Xanthine + Ammonium  (cytosol)
   Genes: ECO111_3621

31. Xanthine dehydrogenase, EC 1.17.1.4
   NAD+ + H2O + Xanthine => H+ + Urate + NADH  (cytosol)
   Genes: ECO111_3604 and ECO111_3605 and ECO111_3606

32. Xanthine phosphoribosyltransferase, EC 2.4.2.22, 2.4.2.8
   Xanthine + 5-Phospho-alpha-D-ribose 1-diphosphate => Xanthosine 5'-phosphate + Diphosphate  (cytosol)
   Genes: ECO111_0300

33. 5'-nucleotidase (XMP), EC 3.1.3.5
   H2O + Xanthosine 5'-phosphate => Xanthosine + Phosphate  (cytosol)
   Genes: ECO111_3468

34. Xanthosine hydrolase, EC 3.2.2.1
   Xanthosine + H2O => Xanthine + D-Ribose  (cytosol)
   Genes: ECO111_0030

35. Guanine phosphoribosyltransferase, EC 2.4.2.22, 2.4.2.7, 2.4.2.8
   5-Phospho-alpha-D-ribose 1-diphosphate + Guanine => GMP + Diphosphate  (cytosol)
   Genes: ECO111_0300 or ECO111_0126

36. Guanylate kinase (GMP:ATP), EC 2.7.4.8
   GMP + ATP <=> ADP + GDP  (cytosol)
   Genes: ECO111_4470

37. 5'-nucleotidase (GMP), EC 3.1.3.5
   H2O + GMP => Guanosine + Phosphate  (cytosol)
   Genes: ECO111_3468

38. Guanosine kinase, EC 2.7.1.73
   Guanosine + ATP => ADP + H+ + GMP  (cytosol)
   Genes: ECO111_0512

39. Pyrimidine-nucleoside phosphorylase (uracil), EC 2.4.2.2, 2.4.2.3
   Uridine + Phosphate <=> Uracil + alpha-D-Ribose 1-phosphate  (cytosol)
   Genes: ECO111_4659

40. Dihydrouracil dehydrogenase (NAD), EC 1.3.1.1
   NAD+ + 5,6-dihydrouracil <=> H+ + Uracil + NADH  (cytosol)
   Genes: ECO111_2864 and ECO111_2863

41. Pyrimidine oxygenase
   H+ + Uracil + NADH + O2 => Ureidoacrylate peracid + NAD+  (cytosol)
   Genes: ECO111_1201 and ECO111_1196

42. Peroxyureidoacrylate hydrolase, EC 3.5.1.110
   Ureidoacrylate peracid + H2O => Peroxyaminoacrylate + Carbamate + H+  (cytosol)
   Genes: ECO111_1200

43. Carbamate deaminase, EC 3.5.1.110, 4.2.1.104
   2 H+ + Carbamate => CO2 + Ammonium  (cytosol)
   Genes: none (spontaneous)

44. Peroxyaminoacrylate reductase
   Peroxyaminoacrylate + NADH => 3-Aminoacrylate + NAD+ + H2O  (cytosol)
   Genes: ECO111_1199

45. 3-aminoacrylate hydrolase, EC 3.5.1.-
   3-Aminoacrylate + H+ + H2O => Ammonium + Malonate semialdehyde  (cytosol)
   Genes: ECO111_1198

46. Malonic semialdehyde reductase, EC 1.1.1.-, 1.1.1.298
   H+ + Malonate semialdehyde + NADPH => NADP+ + 3-Hydroxypropanoate  (cytosol)
   Genes: ECO111_1197 or ECO111_1942

47. Uracil phosphoribosyltransferase, EC 2.4.2.9
   5-Phospho-alpha-D-ribose 1-diphosphate + Uracil => UMP + Diphosphate  (cytosol)
   Genes: ECO111_3222

48. 5'-nucleotidase (UMP), EC 3.1.3.5
   H2O + UMP => Phosphate + Uridine  (cytosol)
   Genes: ECO111_3468 or ECO111_5233

49. Uridine kinase (GTP:Uridine), EC 2.7.1.48
   GTP + Uridine => H+ + GDP + UMP  (cytosol)
   Genes: ECO111_2787

50. UMP kinase, EC 2.7.4.14, 2.7.4.22, 2.7.4.4
   ATP + UMP <=> ADP + UDP  (cytosol)
   Genes: ECO111_0978 or ECO111_0172

51. Insosine kinase, EC 2.7.1.73
   ATP + Inosine => ADP + H+ + IMP  (cytosol)
   Genes: ECO111_0512

52. Ap4A synthetase, EC 2.7.7
   2 ATP + H+ => Diphosphate + P1,P4-Bis(5'-adenosyl) tetraphosphate  (cytosol)
   Genes: ECO111_3628

53. Ap4A hydrolase, EC 3.6.1.41
   P1,P4-Bis(5'-adenosyl) tetraphosphate + H2O => 2 H+ + 2 ADP  (cytosol)
   Genes: ECO111_0053

54. Ap5A hydrolase, EC 3.6.1.61
   P1,P5-Bis(5'-adenosyl) pentaphosphate + H2O => ADP + 2 H+ + ATP  (cytosol)
   Genes: ECO111_0053

55. ATP amine hydrolysis (spontaneous), EC 3.5.4.17, 3.5.4.18
   H+ + H2O + ATP => Ammonium + ITP  (cytosol)
   Genes: none (spontaneous)

56. Adentylate kinase (ITP)
   AMP + ITP <=> ADP + IDP  (cytosol)
   Genes: ECO111_0509

57. Nucleoside-triphosphatase (ITP), EC 3.6.1, 3.6.1.5
   ITP + H2O => H+ + IDP + Phosphate  (cytosol)
   Genes: ECO111_5050 or ECO111_5255

58. Nucleoside triphosphate pyrophosphorylase (itp), EC 3.6.1.-, 3.6.1.8, 3.6.1.9
   ITP + H2O => Diphosphate + IMP + H+  (cytosol)
   Genes: ECO111_3702

59. CMP nucleosidase, EC 3.2.2.10
   H2O + CMP => alpha-D-Ribose 5-phosphate + Cytosine  (cytosol)

60. Cytosine deaminase, EC 3.5.4.1
   Cytosine + H+ + H2O => Uracil + Ammonium  (cytosol)
   Genes: ECO111_0374

61. Cytidylate kinase (CMP), EC 2.7.4.14, 2.7.4.25
   CMP + ATP <=> ADP + CDP  (cytosol)
   Genes: ECO111_0978

62. Nucleoside-diphosphate kinase (ATP:CDP), EC 2.7.4.6
   CDP + ATP <=> ADP + CTP  (cytosol)
   Genes: ECO111_3242 or ECO111_0509

63. Nucleoside-triphosphatase (CTP), EC 3.6.1.15, 3.6.1.5
   CTP + H2O => H+ + Phosphate + CDP  (cytosol)
   Genes: ECO111_5050

64. Ribonucleoside-diphosphate reductase (CDP), EC 1.17.4.1
   Reduced thioredoxin + CDP => dCDP + H2O + Oxidized thioredoxin  (cytosol)
   Genes: ((ECO111_2986 and ECO111_2987) and ECO111_4606) or ((ECO111_2986 and ECO111_2987) and ECO111_3308)

65. Cytidylate kinase (dCMP), EC 2.7.4.13, 2.7.4.14, 2.7.4.25
   dCMP + ATP <=> ADP + dCDP  (cytosol)
   Genes: ECO111_0978

66. Nucleoside-diphosphate kinase (ATP:dCDP), EC 2.7.4.6
   dCDP + ATP <=> ADP + dCTP  (cytosol)
   Genes: ECO111_0509 or ECO111_3242

67. DCTP deaminase, EC 3.5.4.13
   H+ + H2O + dCTP => Ammonium + dUTP  (cytosol)
   Genes: ECO111_2786

68. DUTP diphosphatase, EC 3.6.1.-, 3.6.1.23, 3.6.1.9
   dUTP + H2O => Diphosphate + H+ + dUMP  (cytosol)
   Genes: ECO111_4462 or ECO111_3000

69. 5'-nucleotidase (dUMP), EC 3.1.3.5, 3.1.3.89
   H2O + dUMP => Phosphate + Deoxyuridine  (cytosol)
   Genes: ECO111_3039 or ECO111_3468 or ECO111_5233

70. Deoxyuridine kinase (ATP:Deoxyuridine), EC 2.7.1.145, 2.7.1.21
   ATP + Deoxyuridine => ADP + dUMP + H+  (cytosol)
   Genes: ECO111_1566

71. Thymidylate synthase, EC 2.1.1.45
   5,10-Methylenetetrahydrofolate + dUMP => 7,8-Dihydrofolate + dTMP  (cytosol)
   Genes: ECO111_3555

72. DTMP kinase, EC 2.7.4.12, 2.7.4.13, 2.7.4.9
   dTMP + ATP <=> ADP + dTDP  (cytosol)
   Genes: ECO111_1375

73. Nucleoside-diphosphate kinase (ATP:dTDP), EC 2.7.4.6
   ATP + dTDP <=> dTTP + ADP  (cytosol)
   Genes: ECO111_0509 or ECO111_3242

74. Nucleoside triphosphate pyrophosphorylase (dttp), EC 3.6.1.19, 3.6.1.9
   dTTP + H2O => Diphosphate + H+ + dTMP  (cytosol)
   Genes: ECO111_3505 or ECO111_3000

75. 5'-nucleotidase (dTMP), EC 3.1.3.35, 3.1.3.5, 3.1.3.89
   H2O + dTMP => Phosphate + Thymidine  (cytosol)
   Genes: ECO111_3039 or ECO111_3468 or ECO111_5233

76. Thymidine kinase (ATP:thymidine), EC 2.7.1.145, 2.7.1.21
   Thymidine + ATP => ADP + H+ + dTMP  (cytosol)
   Genes: ECO111_1566

77. Uridylate kinase (dUMP), EC 2.7.4.13, 2.7.4.4, 2.7.4.9
   dUMP + ATP <=> ADP + dUDP  (cytosol)
   Genes: ECO111_0172

78. Nucleoside-diphosphate kinase (ATP:dUDP), EC 2.7.4.6
   dUDP + ATP <=> ADP + dUTP  (cytosol)
   Genes: ECO111_3242 or ECO111_0509

79. Nucleoside triphosphate pyrophosphorylase (dctp), EC 3.6.1.12, 3.6.1.65, 3.6.1.9
   dCTP + H2O => Diphosphate + H+ + dCMP  (cytosol)
   Genes: ECO111_3505 or ECO111_3000 or ECO111_2270

80. 5'-nucleotidase (dCMP), EC 3.1.3.5, 3.1.3.89
   H2O + dCMP => Phosphate + Deoxycytidine  (cytosol)
   Genes: ECO111_3468 or ECO111_3039

81. Deoxycytidine deaminase, EC 3.5.4.5
   Deoxycytidine + H+ + H2O => Ammonium + Deoxyuridine  (cytosol)
   Genes: ECO111_2860

82. Ribonucleoside-diphosphate reductase (CDP) (glutaredoxin)
   glutaredoxin (reduced) + CDP => dCDP + glutaredoxin (oxidized) + H2O  (cytosol)
   Genes: (ECO111_0918 and (ECO111_3399 and ECO111_3400)) or (ECO111_4435 and (ECO111_3399 and ECO111_3400)) or (ECO111_2124 and (ECO111_3399 and ECO111_3400)) or (ECO111_1341 and (ECO111_3399 and ECO111_3400))

83. Nucleoside triphosphate pyrophosphorylase (ctp), EC 3.6.1.65, 3.6.1.8, 3.6.1.9
   CTP + H2O => H+ + CMP + Diphosphate  (cytosol)
   Genes: ECO111_2270 or ECO111_3505

84. Ribonucleoside-triphosphate reductase (CTP) (flavodoxin)
   CTP + 2 H+ + 2 Flavodoxin reduced => H2O + dCTP + 2 flavodoxin semi oxidized  (cytosol)
   Genes: (ECO111_0704 and ECO111_4747 and ECO111_5123 and ECO111_5122) or (ECO111_3633 and ECO111_4747 and ECO111_5123 and ECO111_5122) or (ECO111_0704 and ECO111_5123) or (ECO111_3633 and ECO111_5123)

85. Gp4G hydrolase
   H2O + P1,P4-Bis(5'-guanosyl) tetraphosphate => 2 H+ + 2 GDP  (cytosol)
   Genes: ECO111_0053

86. GTP amine hydrolysis (spontaneous)
   H+ + GTP + H2O => Ammonium + XTP  (cytosol)
   Genes: none (spontaneous)

87. Nucleoside-triphosphatase (XTP), EC 3.6.1
   H2O + XTP => XDP + Phosphate + H+  (cytosol)
   Genes: ECO111_5255

88. Nucleoside triphosphate pyrophosphorylase (xtp), EC 3.6.1.-, 3.6.1.66
   XTP + H2O => Diphosphate + H+ + Xanthosine 5'-phosphate  (cytosol)
   Genes: ECO111_3702

89. Guanylate cyclase, EC 4.6.1.1, 4.6.1.2
   GTP => Diphosphate + 3',5'-Cyclic GMP  (cytosol)

90. 3',5'-cyclic-nucleotide phosphodiesterase, EC 3.1.4.17, 3.1.4.35
   H2O + 3',5'-Cyclic GMP => H+ + GMP  (cytosol)
   Genes: ECO111_1879

91. Nucleoside-diphosphate kinase (ATP:GDP), EC 2.7.4.6
   ATP + GDP <=> ADP + GTP  (cytosol)
   Genes: ECO111_0509 or ECO111_3242

92. Nucleoside-diphosphate kinase (ATP:UDP), EC 2.7.4.6
   UDP + ATP <=> UTP + ADP  (cytosol)
   Genes: ECO111_0509 or ECO111_3242

93. Nucleoside triphosphate pyrophosphorylase (utp), EC 3.6.1.8, 3.6.1.9
   UTP + H2O => Diphosphate + H+ + UMP  (cytosol)
   Genes: ECO111_3505

94. Ribonucleoside-triphosphate reductase (UTP) (flavodoxin)
   2 H+ + UTP + 2 Flavodoxin reduced => dUTP + H2O + 2 flavodoxin semi oxidized  (cytosol)
   Genes: (ECO111_0704 and ECO111_4747 and ECO111_5123 and ECO111_5122) or (ECO111_3633 and ECO111_4747 and ECO111_5123 and ECO111_5122) or (ECO111_0704 and ECO111_5123) or (ECO111_3633 and ECO111_5123)

95. Nicotinate-nucleotide adenylyltransferase, EC 2.7.7.1, 2.7.7.18
   Nicotinate D-ribonucleotide + H+ + ATP <=> Deamino-NAD+ + Diphosphate  (cytosol)
   Genes: ECO111_0669

96. 5'-nucleotidase (XMP), EC 3.1.3.5
   H2O + Xanthosine 5'-phosphate => Xanthosine + Phosphate  (periplasm)
   Genes: ECO111_0515 or ECO111_4930

97. 5'-nucleotidase (IMP), EC 3.1.3.5, 3.1.3.99
   IMP + H2O => Inosine + Phosphate  (periplasm)
   Genes: ECO111_0515 or ECO111_4930

98. 5'-nucleotidase (dIMP) (periplasm)
   dIMP + H2O => Deoxyinosine + Phosphate  (periplasm)
   Genes: ECO111_0515 or ECO111_4930

99. 5'-nucleotidase (dUMP), EC 3.1.3.5, 3.1.3.89
   H2O + dUMP => Phosphate + Deoxyuridine  (periplasm)
   Genes: ECO111_0515 or ECO111_4930

100. 5'-nucleotidase (UMP), EC 3.1.3.5
   H2O + UMP => Uridine + Phosphate  (periplasm)
   Genes: ECO111_0515 or ECO111_4930

101. 5'-nucleotidase (dCMP), EC 3.1.3.5, 3.1.3.89
   dCMP + H2O => Phosphate + Deoxycytidine  (periplasm)
   Genes: ECO111_0515 or ECO111_4930

102. 5'-nucleotidase (CMP), EC 3.1.3.5, 3.1.3.91
   H2O + CMP => Phosphate + Cytidine  (cytosol)
   Genes: ECO111_3468

103. Cytidine deaminase, EC 3.5.4.5
   Cytidine + H+ + H2O => Uridine + Ammonium  (cytosol)
   Genes: ECO111_2860

104. Cytidine kinase (GTP), EC 2.7.1.213, 2.7.1.48
   Cytidine + GTP => GDP + H+ + CMP  (cytosol)
   Genes: ECO111_2787

105. 5'-nucleotidase (CMP), EC 3.1.3.5, 3.1.3.91
   H2O + CMP => Cytidine + Phosphate  (periplasm)
   Genes: ECO111_0515 or ECO111_4930

106. 5'-nucleotidase (dTMP), EC 3.1.3.35, 3.1.3.5, 3.1.3.89
   dTMP + H2O => Phosphate + Thymidine  (periplasm)
   Genes: ECO111_0515 or ECO111_4930

107. 5'-nucleotidase (dAMP), EC 3.1.3.5, 3.1.3.89
   H2O + dAMP => Deoxyadenosine + Phosphate  (periplasm)
   Genes: ECO111_0515 or ECO111_4930

108. 5'-nucleotidase (AMP), EC 3.1.3.5
   AMP + H2O => Adenosine + Phosphate  (cytosol)
   Genes: ECO111_3468

109. Adenosine deaminase, EC 3.5.4.4
   H+ + Adenosine + H2O => Inosine + Ammonium  (cytosol)
   Genes: ECO111_2092

110. Adenosine kinase, EC 2.7.1.20, 2.7.1.74
   ATP + Adenosine => ADP + H+ + AMP  (cytosol)
   Genes: ECO111_0509

111. 5'-nucleotidase (AMP), EC 3.1.3.5
   H2O + AMP => Phosphate + Adenosine  (periplasm)
   Genes: ECO111_0515 or ECO111_4930

112. 5'-nucleotidase (dGMP), EC 3.1.3.5, 3.1.3.89
   H2O + dGMP => Deoxyguanosine + Phosphate  (periplasm)
   Genes: ECO111_0515 or ECO111_4930

113. 5'-nucleotidase (GMP), EC 3.1.3.5
   H2O + GMP => Guanosine + Phosphate  (periplasm)
   Genes: ECO111_0515 or ECO111_4930

114. Nucleoside-triphosphatase (ATP), EC 3.6.1.15, 3.6.1.3, 3.6.1.5
   ATP + H2O => ADP + H+ + Phosphate  (cytosol)
   Genes: ECO111_0680 or ECO111_5050

115. Nucleoside-triphosphatase (GTP), EC 3.6.1.15, 3.6.1.5, 3.6.5.1
   GTP + H2O => H+ + GDP + Phosphate  (cytosol)
   Genes: ECO111_5050

116. Nucleoside-triphosphatase (GTP) (periplasm), EC 3.6.1.15, 3.6.1.5, 3.6.5.1
   H2O + GTP => Phosphate + H+ + GDP  (periplasm)
   Genes: ECO111_1091

117. Nucleoside triphosphate pyrophosphorylase (gtp), EC 3.6.1.-, 3.6.1.8, 3.6.1.9
   GTP + H2O => Diphosphate + H+ + GMP  (cytosol)
   Genes: ECO111_0102 or ECO111_3505

118. Nucleoside triphosphate pyrophosphorylase (atp), EC 3.6.1.8, 3.6.1.9
   ATP + H2O => Diphosphate + H+ + AMP  (cytosol)
   Genes: ECO111_3505

119. Nucleoside triphosphate tripolyhydrolase
   GTP + H2O => Guanosine + Inorganic triphosphate  (cytosol)
   Genes: ECO111_0162

120. Ribonucleoside-diphosphate reductase (ADP), EC 1.17.4.1
   ADP + Reduced thioredoxin => dADP + Oxidized thioredoxin + H2O  (cytosol)
   Genes: ((ECO111_2986 and ECO111_2987) and ECO111_3308) or ((ECO111_2986 and ECO111_2987) and ECO111_4606)

121. Deoxyadenylate kinase, EC 2.7.4.11, 2.7.4.13, 2.7.4.3
   dAMP + ATP <=> ADP + dADP  (cytosol)
   Genes: ECO111_0509

122. Nucleoside-diphosphate kinase (ATP:dADP), EC 2.7.4.6
   ATP + dADP <=> dATP + ADP  (cytosol)
   Genes: ECO111_0509 or ECO111_3242

123. DATP amine hydrolysis (spontaneous)
   dATP + H+ + H2O => dITP + Ammonium  (cytosol)
   Genes: none (spontaneous)

124. Nucleoside-triphosphatase (dITP)
   dITP + H2O => dIDP + H+ + Phosphate  (cytosol)
   Genes: ECO111_5255

125. Nucleoside triphosphate pyrophosphorylase (ditp), EC 3.6.1.-, 3.6.1.66
   dITP + H2O => Diphosphate + H+ + dIMP  (cytosol)
   Genes: ECO111_3702

126. 5'-nucleotidase (dIMP)
   H2O + dIMP => Deoxyinosine + Phosphate  (cytosol)
   Genes: ECO111_3039 or ECO111_3468

127. Nucleoside triphosphate pyrophosphorylase (datp), EC 3.6.1.19, 3.6.1.9
   dATP + H2O => Diphosphate + H+ + dAMP  (cytosol)
   Genes: ECO111_3505 or ECO111_2387

128. 5'-nucleotidase (dAMP), EC 3.1.3.5, 3.1.3.89
   H2O + dAMP => Deoxyadenosine + Phosphate  (cytosol)
   Genes: ECO111_3039 or ECO111_3468

129. Deoxyadenosine deaminase, EC 3.5.4.4
   H+ + Deoxyadenosine + H2O => Ammonium + Deoxyinosine  (cytosol)
   Genes: ECO111_2092

130. Ribonucleoside-diphosphate reductase (ADP) (glutaredoxin)
   ADP + glutaredoxin (reduced) => dADP + glutaredoxin (oxidized) + H2O  (cytosol)
   Genes: (ECO111_1341 and (ECO111_3399 and ECO111_3400)) or (ECO111_4435 and (ECO111_3399 and ECO111_3400)) or (ECO111_2124 and (ECO111_3399 and ECO111_3400)) or (ECO111_0918 and (ECO111_3399 and ECO111_3400))

131. Ribonucleoside-diphosphate reductase (GDP), EC 1.17.4.1
   Reduced thioredoxin + GDP => dGDP + Oxidized thioredoxin + H2O  (cytosol)
   Genes: ((ECO111_2986 and ECO111_2987) and ECO111_4606) or ((ECO111_2986 and ECO111_2987) and ECO111_3308)

132. Deoxyguanylate kinase (dGMP:ATP), EC 2.7.4.12, 2.7.4.13, 2.7.4.8
   dGMP + ATP <=> dGDP + ADP  (cytosol)
   Genes: ECO111_4470

133. Nucleoside-diphosphate kinase (ATP:dGDP), EC 2.7.4.6
   dGDP + ATP <=> ADP + dGTP  (cytosol)
   Genes: ECO111_0509 or ECO111_3242

134. Nucleoside triphosphate pyrophosphorylase (dgtp), EC 3.6.1.-, 3.6.1.19, 3.6.1.9
   dGTP + H2O => Diphosphate + H+ + dGMP  (cytosol)
   Genes: ECO111_0102 or ECO111_3505

135. 5'-nucleotidase (dGMP), EC 3.1.3.5, 3.1.3.89
   H2O + dGMP => Deoxyguanosine + Phosphate  (cytosol)
   Genes: ECO111_3039 or ECO111_3468

136. Nucleoside triphosphate tripolyhydrolase, EC 3.1.5.1
   dGTP + H2O => Inorganic triphosphate + Deoxyguanosine  (cytosol)
   Genes: ECO111_0162

137. Ribonucleoside-diphosphate reductase (GDP) (glutaredoxin)
   glutaredoxin (reduced) + GDP => dGDP + glutaredoxin (oxidized) + H2O  (cytosol)
   Genes: (ECO111_0918 and (ECO111_3399 and ECO111_3400)) or (ECO111_4435 and (ECO111_3399 and ECO111_3400)) or (ECO111_1341 and (ECO111_3399 and ECO111_3400)) or (ECO111_2124 and (ECO111_3399 and ECO111_3400))

138. Ribonucleoside-diphosphate reductase (UDP), EC 1.17.4.1
   Reduced thioredoxin + UDP => dUDP + Oxidized thioredoxin + H2O  (cytosol)
   Genes: ((ECO111_2986 and ECO111_2987) and ECO111_4606) or ((ECO111_2986 and ECO111_2987) and ECO111_3308)

139. Ribonucleoside-diphosphate reductase (UDP) (glutaredoxin)
   glutaredoxin (reduced) + UDP => dUDP + glutaredoxin (oxidized) + H2O  (cytosol)
   Genes: (ECO111_0918 and (ECO111_3399 and ECO111_3400)) or (ECO111_1341 and (ECO111_3399 and ECO111_3400)) or (ECO111_4435 and (ECO111_3399 and ECO111_3400)) or (ECO111_2124 and (ECO111_3399 and ECO111_3400))

140. Ribonucleoside-triphosphate reductase (ATP) (flavodoxin)
   2 H+ + 2 Flavodoxin reduced + ATP => 2 flavodoxin semi oxidized + dATP + H2O  (cytosol)
   Genes: (ECO111_0704 and ECO111_4747 and ECO111_5123 and ECO111_5122) or (ECO111_3633 and ECO111_4747 and ECO111_5123 and ECO111_5122) or (ECO111_0704 and ECO111_5123) or (ECO111_3633 and ECO111_5123)

141. Ribonucleoside-triphosphate reductase (GTP) (flavodoxin)
   2 Flavodoxin reduced + 2 H+ + GTP => dGTP + H2O + 2 flavodoxin semi oxidized  (cytosol)
   Genes: (ECO111_0704 and ECO111_4747 and ECO111_5123 and ECO111_5122) or (ECO111_3633 and ECO111_4747 and ECO111_5123 and ECO111_5122) or (ECO111_0704 and ECO111_5123) or (ECO111_3633 and ECO111_5123)

Subsystem: Nucleotide Salvage Pathway